One subsystem of SRR9219985.asm1 (Gibbons-Lab/2021_microbiome_course_data), a genome-scale metabolic model of an organism or community that the file does not name: 406 reactions and 340 genes (part 2 of 3).
The model file names no subsystems; reactions are grouped by the subsystem or pathway that their identifiers have in BiGG, VMH, KEGG or MetaCyc, so a group may be only a fragment of its pathway.

reaction | equation | compartment | EC | gene rule | PMID
D-glucuronate transport via proton symport, reversible (periplasm) | D-Glucuronate [periplasm] + H+ [periplasm] -> D-Glucuronate [cytosol] + H+ [cytosol] | several | - | k141_109_41 or k141_169_23 or k141_54_69 or (k141_232_43 and k141_71_4) | -
D-glucose transport via ABC system (periplasm) | ATP [cytosol] + D-Glucose [periplasm] + H2O [cytosol] -> ADP [cytosol] + D-Glucose [cytosol] + H+ [cytosol] + Phosphate [cytosol] | several | 3.6.3.17 | (k141_144_111 and k141_144_112) or (k141_278_105 and k141_278_106 and k141_278_107) | -
D-glucose transport in via proton symport (periplasm) | D-Glucose [periplasm] + H+ [periplasm] -> D-Glucose [cytosol] + H+ [cytosol] | several | - | k141_12_45 or k141_71_17 | -
L-glutamine transport via ABC system (periplasm) | ATP [cytosol] + L-Glutamine [periplasm] + H2O [cytosol] -> ADP [cytosol] + L-Glutamine [cytosol] + H+ [cytosol] + Phosphate [cytosol] | several | 3.6.3.21 | (k141_210_296 and k141_239_2) or (k141_269_38 and k141_269_39 and k141_269_40) | -
L-glutamate transport via ABC system (periplasm) | ATP [cytosol] + L-Glutamate [periplasm] + H2O [cytosol] -> ADP [cytosol] + L-Glutamate [cytosol] + H+ [cytosol] + Phosphate [cytosol] | several | 3.6.3.21 | (k141_239_2 and k141_239_3 and k141_239_5 and k141_239_6) or (k141_251_91 and k141_251_92 and k141_251_93 and k141_251_94) | -
4-aminobutyrate/glutamate antiport (periplasm) | 4-Aminobutanoate [cytosol] + L-Glutamate [periplasm] <-> 4-Aminobutanoate [periplasm] + L-Glutamate [cytosol] | several | - | k141_59_84 | -
4-aminobutyrate transport in via proton symport (periplasm) | 4-Aminobutanoate [periplasm] + H+ [periplasm] -> 4-Aminobutanoate [cytosol] + H+ [cytosol] | several | - | k141_57_23 | -
L-glutamate transport via proton symport, reversible (periplasm) | L-Glutamate [periplasm] + H+ [periplasm] -> L-Glutamate [cytosol] + H+ [cytosol] | several | - | k141_149_62 or k141_215_47 | -
Na+/glutamate symport (periplasm) | L-Glutamate [periplasm] + Sodium [periplasm] -> L-Glutamate [cytosol] + Sodium [cytosol] | several | - | k141_149_62 or k141_232_120 | -
Glyceraldehyde facilitated diffusion (periplasm) | D-Glyceraldehyde [periplasm] <-> D-Glyceraldehyde [cytosol] | several | - | k141_109_59 | -
Sn-Glycerol 2-phosphate transport via ABC system (periplasm) | ATP [cytosol] + Glycerol 2-phosphate [periplasm] + H2O [cytosol] -> ADP [cytosol] + Glycerol 2-phosphate [cytosol] + H+ [cytosol] + Phosphate [cytosol] | several | - | k141_144_111 and k141_144_112 and k141_144_113 and k141_144_114 | -
Sn-Glycerol 3-phosphate transport via ABC system (periplasm) | ATP [cytosol] + Glycerol 3-phosphate [periplasm] + H2O [cytosol] -> ADP [cytosol] + Glycerol 3-phosphate [cytosol] + H+ [cytosol] + Phosphate [cytosol] | several | 3.6.3.20 | k141_144_111 and k141_144_112 and k141_144_113 and k141_144_114 | -
Glycerol-3-phosphate : phosphate antiporter (periplasm) | Glycerol 3-phosphate [periplasm] + Phosphate [cytosol] -> Glycerol 3-phosphate [cytosol] + Phosphate [periplasm] | several | - | k141_278_10 | -
D-glycerate transport via proton symport, reversible (periplasm) | (R)-Glycerate [periplasm] + H+ [periplasm] -> (R)-Glycerate [cytosol] + H+ [cytosol] | several | - | k141_169_57 or k141_189_76 | -
Glycolate transport via proton symport, reversible (periplasm) | Glycolate [periplasm] + H+ [periplasm] -> Glycolate [cytosol] + H+ [cytosol] | several | - | k141_232_72 or k141_68_31 | -
Glycolate transport via sodium symport (periplasm) | Glycolate [periplasm] + Sodium [periplasm] -> Glycolate [cytosol] + Sodium [cytosol] | several | - | k141_215_57 | -
Glycerol transport via channel (periplasm) | Glycerol [cytosol] <-> Glycerol [periplasm] | several | - | k141_109_59 (can also be spontaneous) | -
Guanine transport in via proton symport (periplasm) | Guanine [periplasm] + H+ [periplasm] -> Guanine [cytosol] + H+ [cytosol] | several | - | k141_232_121 or k141_23_33 or k141_242_38 or k141_71_74 | -
Guanine transport via diffusion (periplasm) | Guanine [periplasm] <-> Guanine [cytosol] | several | - | k141_215_59 or k141_232_121 or k141_71_77 | -
H2O transport via diffusion (periplasm) | H2O [periplasm] <-> H2O [cytosol] | several | - | k141_65_33 (can also be spontaneous) | -
H2s transport (periplasm) | Hydrogen sulfide [cytosol] -> Hydrogen sulfide [periplasm] | several | - | none (spontaneous) | -
Hydrogen transport diffusion (periplasm) | Hydrogen [periplasm] <-> Hydrogen [cytosol] | several | - | (k141_0_64 and k141_42_36) (can also be spontaneous) | -
S 3 Hydroxyacetylthio acid transport diffusion C40   periplasm | 3 Hydroxy 4 acetylthiobutanoic acid [periplasm] <-> 3 Hydroxy 4 acetylthiobutanoic acid [cytosol] | several | - | - | -
3-hydroxycinnamic acid transport via proton symport, reversible (periplasm) | 3-hydroxycinnamic acid [periplasm] + H+ [periplasm] -> 3-hydroxycinnamic acid [cytosol] + H+ [cytosol] | several | - | k141_132_51 | -
Hexanoate transport via proton symport, reversible (periplasm) | H+ [periplasm] + Hexanoate (n-C6:0) [periplasm] -> H+ [cytosol] + Hexanoate (n-C6:0) [cytosol] | several | - | k141_278_32 | -
L-histidine transport via ABC system (periplasm) | ATP [cytosol] + H2O [cytosol] + L-Histidine [periplasm] -> ADP [cytosol] + H+ [cytosol] + L-Histidine [cytosol] + Phosphate [cytosol] | several | 3.6.3.21 | (k141_132_23 and k141_144_116 and k141_144_117 and k141_144_118) or (k141_239_2 and k141_239_3 and k141_239_5 and k141_239_6) or (k141_42_61 and k141_42_62 and k141_42_63 and k141_42_64) | -
L-histidine reversible transport via proton symport (periplasm) | H+ [periplasm] + L-Histidine [periplasm] -> H+ [cytosol] + L-Histidine [cytosol] | several | - | k141_144_135 or k141_149_227 | -
L-homoserineserine efflux via proton symport | H+ [periplasm] + L-Homoserine [cytosol] -> H+ [cytosol] + L-Homoserine [periplasm] | several | - | k141_125_62 or k141_269_42 | -
3-(3-hydroxyphenyl)propionate transport via proton symport, reversible (periplasm) | 3-(3-hydroxy-phenyl)propionate [periplasm] + H+ [periplasm] -> 3-(3-hydroxy-phenyl)propionate [cytosol] + H+ [cytosol] | several | - | k141_132_51 | -
Hypoxanthine transport in via proton symport (periplasm) | H+ [periplasm] + Hypoxanthine [periplasm] -> H+ [cytosol] + Hypoxanthine [cytosol] | several | - | k141_23_33 or k141_242_38 | -
Hypoxanthine transport (periplasm) | Hypoxanthine [periplasm] <-> Hypoxanthine [cytosol] | several | - | k141_215_59 or k141_71_77 | -
Citrate transport via sodium symport  periplasm | Isocitrate [periplasm] + Sodium [periplasm] -> Isocitrate [cytosol] + Sodium [cytosol] | several | - | k141_154_4 | -
Isocitrate transport in via proton symport | H+ [periplasm] + Isocitrate [periplasm] -> H+ [cytosol] + Isocitrate [cytosol] | several | - | k141_69_21 | -
Isocitrate transport periplasm | Isocitrate [periplasm] -> Isocitrate [cytosol] | several | - | k141_154_4 | -
L-idonate transport via proton symport, reversible (periplasm) | H+ [periplasm] + L-Idonate [periplasm] -> H+ [cytosol] + L-Idonate [cytosol] | several | 3.6.3 | k141_54_133 | -
Indole transport via proton symport, irreversible (periplasm) | H+ [periplasm] + Indole [periplasm] -> H+ [cytosol] + Indole [cytosol] | several | - | k141_48_30 or (k141_120_35 and k141_48_30) or (k141_239_11 and k141_39_31) or (k141_239_11 and k141_48_31) or (k141_239_11 and k141_39_31 and k141_48_31) | -
Indole transport via proton symport, reversible (periplasm) | H+ [periplasm] + Indole [periplasm] -> H+ [cytosol] + Indole [cytosol] | several | - | k141_169_89 | -
Na+/myo-inositol symporter (periplasm) | Myo-Inositol [periplasm] + Sodium [periplasm] -> Myo-Inositol [cytosol] + Sodium [cytosol] | several | - | k141_242_21 | -
Isethionate transport via ABC system (periplasm) | ATP [cytosol] + H2O [cytosol] + Isethionic acid [periplasm] -> ADP [cytosol] + H+ [cytosol] + Isethionic acid [cytosol] + Phosphate [cytosol] | several | - | k141_0_28 or k141_132_60 or (k141_0_25 and k141_0_28) or (k141_0_26 and k141_132_60) or (k141_0_25 and k141_0_26 and k141_0_28) or (k141_132_59 and k141_132_60 and k141_132_61) | -
L-alanyl-D-glutamate transport in via proton symport (periplasm) | L-alanine-D-glutamate [periplasm] + H+ [periplasm] -> L-alanine-D-glutamate [cytosol] + H+ [cytosol] | several | - | k141_120_7 or k141_210_16 or k141_251_130 or k141_49_12 | -
L-alanyl-L-glutamate transport in via proton symport (periplasm) | L-alanine-L-glutamate [periplasm] + H+ [periplasm] -> L-alanine-L-glutamate [cytosol] + H+ [cytosol] | several | - | k141_120_7 or k141_210_16 or k141_251_130 or k141_49_12 | -
Lipoate transport via proton symport (periplasm) | H+ [periplasm] + Lipoate [periplasm] -> H+ [cytosol] + Lipoate [cytosol] | several | - | - | -
L-Lyxose transport via proton symport (periplasm) | H+ [periplasm] + L-Lyxose [periplasm] -> H+ [cytosol] + L-Lyxose [cytosol] | several | - | k141_109_39 | -
L-lactate reversible transport via proton symport (periplasm) | H+ [periplasm] + L-Lactate [periplasm] -> H+ [cytosol] + L-Lactate [cytosol] | several | - | k141_232_72 or k141_68_31 | -
D-Malate transport via proton symport (2 H) (periplasm) | 2 H+ [periplasm] + D-Malate [periplasm] -> 2 H+ [cytosol] + D-Malate [cytosol] | several | - | k141_176_12 | -
Maltohexaose transport via ABC system (periplasm) | ATP [cytosol] + H2O [cytosol] + Maltohexaose [periplasm] -> ADP [cytosol] + H+ [cytosol] + Maltohexaose [cytosol] + Phosphate [cytosol] | several | - | k141_83_10 and k141_83_11 and k141_83_12 and k141_83_9 | -
Maltopentaose transport via ABC system (periplasm) | ATP [cytosol] + H2O [cytosol] + Maltopentaose [periplasm] -> ADP [cytosol] + H+ [cytosol] + Maltopentaose [cytosol] + Phosphate [cytosol] | several | - | k141_83_10 and k141_83_11 and k141_83_12 and k141_83_9 | -
Maltotriose transport via ABC system (periplasm) | ATP [cytosol] + H2O [cytosol] + Maltotriose [periplasm] -> ADP [cytosol] + H+ [cytosol] + Maltotriose [cytosol] + Phosphate [cytosol] | several | 3.6.3 | k141_83_10 and k141_83_11 and k141_83_12 and k141_83_9 | -
Maltotetraose transport via ABC system (periplasm) | ATP [cytosol] + H2O [cytosol] + Maltotetraose [periplasm] -> ADP [cytosol] + H+ [cytosol] + Maltotetraose [cytosol] + Phosphate [cytosol] | several | 3.6.3 | k141_83_10 and k141_83_11 and k141_83_12 and k141_83_9 | -
Maltose transport via ABC system (periplasm) | ATP [cytosol] + H2O [cytosol] + Maltose [periplasm] -> ADP [cytosol] + H+ [cytosol] + Maltose [cytosol] + Phosphate [cytosol] | several | 3.6.3.19 | k141_83_10 and k141_83_11 and k141_83_12 and k141_83_9 | -
Malate transport via proton symport (2 H) (periplasm) | 2 H+ [periplasm] + L-Malate [periplasm] -> 2 H+ [cytosol] + L-Malate [cytosol] | several | - | k141_176_12 | -
Malate transport via proton symport (3 H) (periplasm) | 3 H+ [periplasm] + L-Malate [periplasm] -> 3 H+ [cytosol] + L-Malate [cytosol] | several | - | k141_49_4 or k141_54_5 | -
Mannose-6-phosphate transport via phosphate antiport (periplasm) | D-Mannose 6-phosphate [periplasm] + 2 Phosphate [cytosol] -> D-Mannose 6-phosphate [cytosol] + 2 Phosphate [periplasm] | several | - | k141_242_36 | -
Methanol reversible transport via diffusion (periplasm) | Methanol [periplasm] <-> Methanol [cytosol] | several | - | none (spontaneous) | -
D-methionine transport via ABC system (periplasm) | ATP [cytosol] + H2O [cytosol] + D-Methionine [periplasm] -> ADP [cytosol] + H+ [cytosol] + D-Methionine [cytosol] + Phosphate [cytosol] | several | - | (k141_161_6 and k141_161_7) or (k141_161_5 and k141_161_6 and k141_161_7) | -
1-O-methyl-Beta-D-glucuronate transport via proton symport (periplasm) | H+ [periplasm] + 1-O-methyl-Beta-D-glucuronate [periplasm] -> H+ [cytosol] + 1-O-methyl-Beta-D-glucuronate [cytosol] | several | - | k141_177_4 | -
L-methionine S-oxide transport via ABC system (periplasm) | ATP [cytosol] + H2O [cytosol] + L-Methionine Sulfoxide [periplasm] -> ADP [cytosol] + H+ [cytosol] + L-Methionine Sulfoxide [cytosol] + Phosphate [cytosol] | several | - | - | -
L-methionine R-oxide transport via ABC system (periplasm) | ATP [cytosol] + H2O [cytosol] + L-methionine-R-sulfoxide [periplasm] -> ADP [cytosol] + H+ [cytosol] + L-methionine-R-sulfoxide [cytosol] + Phosphate [cytosol] | several | - | - | -
Magnesium transport in via proton symport (periplasm) | H+ [periplasm] + Magnesium [periplasm] -> H+ [cytosol] + Magnesium [cytosol] | several | - | k141_125_52 | -
S-methylmethionine permease (periplasm) | H+ [periplasm] + S-Methyl-L-methionine [periplasm] -> H+ [cytosol] + S-Methyl-L-methionine [cytosol] | several | - | k141_278_98 | -
Methanesulfonate transport via ABC system (periplasm) | ATP [cytosol] + H2O [cytosol] + Methanesulfonate [periplasm] -> ADP [cytosol] + H+ [cytosol] + Methanesulfonate [cytosol] + Phosphate [cytosol] | several | - | k141_0_28 or k141_132_60 or (k141_0_25 and k141_0_28) or (k141_0_26 and k141_132_60) or (k141_0_25 and k141_0_26 and k141_0_28) or (k141_132_59 and k141_132_60 and k141_132_61) | -
Passive diffusion | M-Xylene [periplasm] <-> M-Xylene [cytosol] | several | - | - | -
Nicotinic acid transport via proton symport  periplasm | H+ [periplasm] + Nicotinate [periplasm] -> H+ [cytosol] + Nicotinate [cytosol] | several | - | k141_278_22 | -
Ammonia transport out via proton antiport | H+ [periplasm] + Ammonium [cytosol] -> H+ [cytosol] + Ammonium [periplasm] | several | - | k141_175_4 | -
NMN permease (periplasm) | NMN [periplasm] -> NMN [cytosol] | several | - | k141_251_188 | -
Nitrate transport via ABC system (periplasm) | ATP [cytosol] + H2O [cytosol] + Nitrate [periplasm] -> ADP [cytosol] + H+ [cytosol] + Nitrate [cytosol] + Phosphate [cytosol] | several | 3.6.3.26 | k141_0_25 or (k141_0_26 and k141_132_60) or (k141_132_60 and k141_132_61) | -
Nitrate transport in via proton symport (periplasm) | H+ [periplasm] + Nitrate [periplasm] -> H+ [cytosol] + Nitrate [cytosol] | several | - | k141_59_57 | -
Oxaloacetate transport via proton symport 2 H  periplasm | 2 H+ [periplasm] + Oxaloacetate [periplasm] -> 2 H+ [cytosol] + Oxaloacetate [cytosol] | several | - | k141_176_12 | -
Orotate transport via proton symport (2 H) (periplasm) | 2 H+ [periplasm] + Orotate [periplasm] -> 2 H+ [cytosol] + Orotate [cytosol] | several | - | k141_176_12 | -
Phosphatidate transport via ABC system (n-C12:0, periplasm) | ATP [cytosol] + H2O [cytosol] + 1,2-didodecanoyl-sn-glycerol 3-phosphate [cytosol] -> ADP [cytosol] + H+ [cytosol] + 1,2-didodecanoyl-sn-glycerol 3-phosphate [periplasm] + Phosphate [cytosol] | several | - | k141_0_6 | -
Phosphatidate transport via ABC system (n-C14:0, periplasm) | ATP [cytosol] + H2O [cytosol] + 1,2-ditetradecanoyl-sn-glycerol 3-phosphate [cytosol] -> ADP [cytosol] + H+ [cytosol] + 1,2-ditetradecanoyl-sn-glycerol 3-phosphate [periplasm] + Phosphate [cytosol] | several | - | k141_0_6 | -
Phosphatidate transport via ABC system (n-C14:1, periplasm) | ATP [cytosol] + H2O [cytosol] + 1,2-ditetradec-7-enoyl-sn-glycerol 3-phosphate [cytosol] -> ADP [cytosol] + H+ [cytosol] + 1,2-ditetradec-7-enoyl-sn-glycerol 3-phosphate [periplasm] + Phosphate [cytosol] | several | - | k141_0_6 | -
Phosphatidate transport via ABC system (n-C16:0, periplasm) | ATP [cytosol] + H2O [cytosol] + 1,2-dihexadecanoyl-sn-glycerol 3-phosphate [cytosol] -> ADP [cytosol] + H+ [cytosol] + 1,2-dihexadecanoyl-sn-glycerol 3-phosphate [periplasm] + Phosphate [cytosol] | several | - | k141_0_6 | -
Phosphatidate transport via ABC system (n-C16:1, periplasm) | ATP [cytosol] + H2O [cytosol] + 1,2-dihexadec-9-enoyl-sn-glycerol 3-phosphate [cytosol] -> ADP [cytosol] + H+ [cytosol] + 1,2-dihexadec-9-enoyl-sn-glycerol 3-phosphate [periplasm] + Phosphate [cytosol] | several | - | k141_0_6 | -
Phosphatidate transport via ABC system (n-C18:0, periplasm) | ATP [cytosol] + H2O [cytosol] + 1,2-dioctadecanoyl-sn-glycerol 3-phosphate [cytosol] -> ADP [cytosol] + H+ [cytosol] + 1,2-dioctadecanoyl-sn-glycerol 3-phosphate [periplasm] + Phosphate [cytosol] | several | - | k141_0_6 | -
Phosphatidate transport via ABC system (n-C18:1, periplasm) | ATP [cytosol] + H2O [cytosol] + 1,2-dioctadec-11-enoyl-sn-glycerol 3-phosphate [cytosol] -> ADP [cytosol] + H+ [cytosol] + 1,2-dioctadec-11-enoyl-sn-glycerol 3-phosphate [periplasm] + Phosphate [cytosol] | several | - | k141_0_6 | -
Phenylacetic acid transport via sodium symport MSF | Sodium [periplasm] + Phenylacetic acid [periplasm] <-> Sodium [cytosol] + Phenylacetic acid [cytosol] | several | - | k141_215_57 | -
Phosphatidylethanolamine transport via ABC system (n-C12:0, periplasm) | ATP [cytosol] + H2O [cytosol] + Phosphatidylethanolamine (didodecanoyl, n-C12:0) [cytosol] -> ADP [cytosol] + H+ [cytosol] + Phosphatidylethanolamine (didodecanoyl, n-C12:0) [periplasm] + Phosphate [cytosol] | several | - | k141_0_6 | -
Phosphatidylethanolamine transport via ABC system (n-C14:0, periplasm) | ATP [cytosol] + H2O [cytosol] + Phosphatidylethanolamine (ditetradecanoyl, n-C14:0) [cytosol] -> ADP [cytosol] + H+ [cytosol] + Phosphatidylethanolamine (ditetradecanoyl, n-C14:0) [periplasm] + Phosphate [cytosol] | several | - | k141_0_6 | -
Phosphatidylethanolamine transport via ABC system (n-C14:1, periplasm) | ATP [cytosol] + H2O [cytosol] + Phosphatidylethanolamine (ditetradec-7-enoyl, n-C14:1) [cytosol] -> ADP [cytosol] + H+ [cytosol] + Phosphatidylethanolamine (ditetradec-7-enoyl, n-C14:1) [periplasm] + Phosphate [cytosol] | several | - | k141_0_6 | -
Phosphatidylethanolamine transport via ABC system (n-C16:0, periplasm) | ATP [cytosol] + H2O [cytosol] + Phosphatidylethanolamine (dihexadecanoyl, n-C16:0) [cytosol] -> ADP [cytosol] + H+ [cytosol] + Phosphatidylethanolamine (dihexadecanoyl, n-C16:0) [periplasm] + Phosphate [cytosol] | several | - | k141_0_6 | -
Phosphatidylethanolamine transport via ABC system (n-C16:1, periplasm) | ATP [cytosol] + H2O [cytosol] + Phosphatidylethanolamine (dihexadec-9enoyl, n-C16:1) [cytosol] -> ADP [cytosol] + H+ [cytosol] + Phosphatidylethanolamine (dihexadec-9enoyl, n-C16:1) [periplasm] + Phosphate [cytosol] | several | - | k141_0_6 | -
Phosphatidylethanolamine transport via ABC system (n-C18:0, periplasm) | ATP [cytosol] + H2O [cytosol] + Phosphatidylethanolamine (dioctadecanoyl, n-C18:0) [cytosol] -> ADP [cytosol] + H+ [cytosol] + Phosphatidylethanolamine (dioctadecanoyl, n-C18:0) [periplasm] + Phosphate [cytosol] | several | - | k141_0_6 | -
Phosphatidylethanolamine transport via ABC system (n-C18:1, periplasm) | ATP [cytosol] + H2O [cytosol] + Phosphatidylethanolamine (dioctadec-11-enoyl, n-C18:1) [cytosol] -> ADP [cytosol] + H+ [cytosol] + Phosphatidylethanolamine (dioctadec-11-enoyl, n-C18:1) [periplasm] + Phosphate [cytosol] | several | - | k141_0_6 | -
Phosphoenolpyruvate phosphate antiporter periplasm | Phosphoenolpyruvate [periplasm] + Phosphate [cytosol] -> Phosphoenolpyruvate [cytosol] + Phosphate [periplasm] | several | - | k141_278_10 | -
N-Acetyl-D-glucosamine transport via PEP:Pyr PTS  (periplasm) | N-Acetyl-D-glucosamine [periplasm] + Phosphoenolpyruvate [cytosol] -> N-Acetyl-D-glucosamine 6-phosphate [cytosol] + Pyruvate [cytosol] | several | - | (k141_251_107 and k141_70_89) or (k141_251_107 and k141_70_88 and k141_70_89) or (k141_276_60 and k141_70_87 and k141_70_89) or (k141_276_60 and k141_70_87 and k141_70_88 and k141_70_89) | -
N-acetyl-D-mannosamine transport via PTS  (periplasm) | N-Acetyl-D-mannosamine [periplasm] + Phosphoenolpyruvate [cytosol] -> N-Acetyl-D-mannosamine 6-phosphate [cytosol] + Pyruvate [cytosol] | several | - | (k141_210_201 and k141_210_202 and k141_210_203 and k141_70_89) or (k141_210_201 and k141_210_202 and k141_210_203 and k141_70_88 and k141_70_89) | -
N-acetylmuramate transport via PEP:Pyr PTS (periplasm) | N-Acetylmuramate [periplasm] + Phosphoenolpyruvate [cytosol] -> N-acetylmuramate 6-phosphate [cytosol] + Pyruvate [cytosol] | several | - | (k141_70_87 and k141_70_88 and k141_70_89) or (k141_70_76 and k141_70_87 and k141_70_88 and k141_70_89) | -
Arbutin transport via PEP:Pyr PTS (periplasm) | Arbutin [periplasm] + Phosphoenolpyruvate [cytosol] -> Arbutin 6-phosphate [cytosol] + Pyruvate [cytosol] | several | - | (k141_40_26 and k141_70_88 and k141_70_89) or (k141_40_27 and k141_70_88 and k141_70_89) or (k141_46_6 and k141_70_88 and k141_70_89) | -
L-ascorbate transport via PEP:Pyr PTS (periplasm) | L-Ascorbate [periplasm] + Phosphoenolpyruvate [cytosol] -> L-ascorbate-6-phosphate [cytosol] + Pyruvate [cytosol] | several | - | (k141_54_58 and k141_54_59 and k141_70_88 and k141_70_89) or (k141_54_57 and k141_54_58 and k141_54_59 and k141_70_88 and k141_70_89) | -
Cellobiose transport via PEPPyr PTS | Cellobiose [extracellular space] + Phosphoenolpyruvate [cytosol] -> 6-Phospho-beta-D-glucosyl-(1,4)-D-glucose [cytosol] + Pyruvate [cytosol] | several | - | k141_70_88 or (k141_210_123 and k141_70_88) or (k141_210_122 and k141_210_124 and k141_70_88) or (k141_40_26 and k141_70_88 and k141_70_89) or (k141_163_11 and k141_210_123 and k141_210_124 and k141_70_88) or (k141_163_13 and k141_210_122 and k141_210_123 and k141_70_88) or (k141_210_122 and k141_210_123 and k141_210_124 and k141_70_88) or (k141_210_122 and k141_210_123 and k141_210_124 and k141_70_88 and k141_70_89) | -
Chitobiose transport via PEP:Pyr PTS (periplasm) | N,N'-diacetylchitobiose [periplasm] + Phosphoenolpyruvate [cytosol] -> Diacetylchitobiose-6-phosphate [cytosol] + Pyruvate [cytosol] | several | - | k141_70_88 or (k141_210_122 and k141_210_123 and k141_210_124 and k141_70_88 and k141_70_89) | -
Fructose transport via PEP:Pyr PTS (f6p generating) (periplasm) | D-Fructose [periplasm] + Phosphoenolpyruvate [cytosol] -> D-Fructose 6-phosphate [cytosol] + Pyruvate [cytosol] | several | - | (k141_210_201 and k141_210_202 and k141_210_203 and k141_70_89) or (k141_210_201 and k141_210_202 and k141_210_203 and k141_70_88 and k141_70_89) | -
D-fructose transport via PEP:Pyr PTS (periplasm) | D-Fructose [periplasm] + Phosphoenolpyruvate [cytosol] -> D-Fructose 1-phosphate [cytosol] + Pyruvate [cytosol] | several | - | (k141_278_87 and k141_70_88) or (k141_278_85 and k141_278_87 and k141_70_89) or (k141_278_85 and k141_278_87 and k141_70_88 and k141_70_89) | -
Galactitol transport via PEP:Pyr PTS (periplasm) | Galactitol [periplasm] + Phosphoenolpyruvate [cytosol] -> Galactitol 1-phosphate [cytosol] + Pyruvate [cytosol] | several | - | (k141_13_62 and k141_13_63 and k141_70_88 and k141_70_89) or (k141_13_61 and k141_13_62 and k141_13_63 and k141_70_88 and k141_70_89) | -
D-glucosamine transport via PEP:Pyr PTS (periplasm) | D-Glucosamine [periplasm] + Phosphoenolpyruvate [cytosol] -> D-Glucosamine 6-phosphate [cytosol] + Pyruvate [cytosol] | several | - | (k141_210_201 and k141_210_202 and k141_210_203 and k141_70_89) or (k141_210_201 and k141_210_202 and k141_210_203 and k141_70_88 and k141_70_89) | -
D-glucose transport via PEP:Pyr PTS (periplasm) | D-Glucose [periplasm] + Phosphoenolpyruvate [cytosol] -> D-Glucose 6-phosphate [cytosol] + Pyruvate [cytosol] | several | - | (k141_70_87 and k141_70_89) or (k141_276_60 and k141_70_87 and k141_70_89) or (k141_70_87 and k141_70_88 and k141_70_89) or (k141_210_2 and k141_70_87 and k141_70_88 and k141_70_89) or (k141_210_201 and k141_210_202 and k141_210_203 and k141_70_89) or (k141_276_60 and k141_70_87 and k141_70_88 and k141_70_89) or (k141_210_201 and k141_210_202 and k141_210_203 and k141_70_88 and k141_70_89) | -
Maltose transport via PEP:Pyr PTS (periplasm) | Maltose [periplasm] + Phosphoenolpyruvate [cytosol] -> Maltose 6'-phosphate [cytosol] + Pyruvate [cytosol] | several | - | (k141_70_87 and k141_70_89) or (k141_70_87 and k141_70_88 and k141_70_89) or (k141_210_2 and k141_70_87 and k141_70_88 and k141_70_89) | -
2-O-alpha-mannosyl-D-glycerate transport via PEP:Pyr PTS (periplasm) | 2(alpha-D-Mannosyl)-D-glycerate [periplasm] + Phosphoenolpyruvate [cytosol] -> 2(alpha-D-Mannosyl-6-phosphate)-D-glycerate [cytosol] + Pyruvate [cytosol] | several | - | k141_278_87 and k141_70_88 and k141_70_89 | -
D-mannose transport via PEP:Pyr PTS (periplasm) | D-Mannose [periplasm] + Phosphoenolpyruvate [cytosol] -> D-Mannose 6-phosphate [cytosol] + Pyruvate [cytosol] | several | - | (k141_210_201 and k141_210_202 and k141_210_203 and k141_70_89) or (k141_210_201 and k141_210_202 and k141_210_203 and k141_70_88 and k141_70_89) | -
Mannitol transport via PEP:Pyr PTS (periplasm) | D-Mannitol [periplasm] + Phosphoenolpyruvate [cytosol] -> D-Mannitol 1-phosphate [cytosol] + Pyruvate [cytosol] | several | - | (k141_232_65 and k141_70_89) or (k141_232_65 and k141_70_88 and k141_70_89) or (k141_70_88 and k141_70_89 and k141_71_26 and k141_71_27) or (k141_40_13 and k141_40_14 and k141_40_15 and k141_70_88 and k141_70_89) | -
D-sorbitol transport via PEP:Pyr PTS (periplasm) | Phosphoenolpyruvate [cytosol] + D-Sorbitol [periplasm] -> Pyruvate [cytosol] + D-Sorbitol 6-phosphate [cytosol] | several | - | k141_40_13 and k141_40_14 and k141_40_15 and k141_70_88 and k141_70_89 | -
Sucrose transport via PEP:Pyr  (periplasm) | Phosphoenolpyruvate [cytosol] + Sucrose [periplasm] -> Pyruvate [cytosol] + Sucrose 6-phosphate [cytosol] | several | - | k141_46_6 or (k141_70_87 and k141_70_88 and k141_70_89) or (k141_70_76 and k141_70_87 and k141_70_88 and k141_70_89) | -
D Tagatose transport via PEPPyr PTS periplasm | Phosphoenolpyruvate [cytosol] + D-Tagatose [periplasm] -> Pyruvate [cytosol] + D-Tagatose-1-phosphate [cytosol] | several | - | k141_278_85 and k141_278_87 and k141_70_88 | -
Trehalose transport via PEP:Pyr PTS (periplasm) | Phosphoenolpyruvate [cytosol] + Trehalose [periplasm] -> Pyruvate [cytosol] + Alpha,alpha'-Trehalose 6-phosphate [cytosol] | several | 2.7.1.69 | k141_242_18 or (k141_54_110 and k141_70_87 and k141_70_89) or (k141_70_87 and k141_70_88 and k141_70_89) or (k141_54_110 and k141_70_87 and k141_70_88 and k141_70_89) | -
Phosphatidylglycerol transport via ABC system (n-C12:0, periplasm) | ATP [cytosol] + H2O [cytosol] + Phosphatidylglycerol (didodecanoyl, n-C12:0) [cytosol] -> ADP [cytosol] + H+ [cytosol] + Phosphatidylglycerol (didodecanoyl, n-C12:0) [periplasm] + Phosphate [cytosol] | several | - | k141_0_6 | -
Phosphatidylglycerol transport via ABC system (n-C14:0, periplasm) | ATP [cytosol] + H2O [cytosol] + Phosphatidylglycerol (ditetradecanoyl, n-C14:0) [cytosol] -> ADP [cytosol] + H+ [cytosol] + Phosphatidylglycerol (ditetradecanoyl, n-C14:0) [periplasm] + Phosphate [cytosol] | several | - | k141_0_6 | -
Phosphatidylglycerol transport via ABC system (n-C14:1, periplasm) | ATP [cytosol] + H2O [cytosol] + Phosphatidylglycerol (ditetradec-7-enoyl, n-C14:1) [cytosol] -> ADP [cytosol] + H+ [cytosol] + Phosphatidylglycerol (ditetradec-7-enoyl, n-C14:1) [periplasm] + Phosphate [cytosol] | several | - | k141_0_6 | -
Phosphatidylglycerol transport via ABC system (n-C16:0, periplasm) | ATP [cytosol] + H2O [cytosol] + Phosphatidylglycerol (dihexadecanoyl, n-C16:0) [cytosol] -> ADP [cytosol] + H+ [cytosol] + Phosphatidylglycerol (dihexadecanoyl, n-C16:0) [periplasm] + Phosphate [cytosol] | several | - | k141_0_6 | -
Phosphatidylglycerol transport via ABC system (n-C16:1, periplasm) | ATP [cytosol] + H2O [cytosol] + Phosphatidylglycerol (dihexadec-9-enoyl, n-C16:1) [cytosol] -> ADP [cytosol] + H+ [cytosol] + Phosphatidylglycerol (dihexadec-9-enoyl, n-C16:1) [periplasm] + Phosphate [cytosol] | several | - | k141_0_6 | -
Phosphatidylglycerol transport via ABC system (n-C18:0, periplasm) | ATP [cytosol] + H2O [cytosol] + Phosphatidylglycerol (dioctadecanoyl, n-C18:0) [cytosol] -> ADP [cytosol] + H+ [cytosol] + Phosphatidylglycerol (dioctadecanoyl, n-C18:0) [periplasm] + Phosphate [cytosol] | several | - | k141_0_6 | -
Phosphatidylglycerol transport via ABC system (n-C18:1, periplasm) | ATP [cytosol] + H2O [cytosol] + Phosphatidylglycerol (dioctadec-11-enoyl, n-C18:1) [cytosol] -> ADP [cytosol] + H+ [cytosol] + Phosphatidylglycerol (dioctadec-11-enoyl, n-C18:1) [periplasm] + Phosphate [cytosol] | several | - | k141_0_6 | -
Phosphatidylglycerophosphate transport via ABC system (n-C12:0, periplasm) | ATP [cytosol] + H2O [cytosol] + Phosphatidylglycerophosphate (didodecanoyl, n-C12:0) [cytosol] -> ADP [cytosol] + H+ [cytosol] + Phosphatidylglycerophosphate (didodecanoyl, n-C12:0) [periplasm] + Phosphate [cytosol] | several | - | k141_0_6 | -
Phosphatidylglycerophosphate transport via ABC system (n-C14:0, periplasm) | ATP [cytosol] + H2O [cytosol] + Phosphatidylglycerophosphate (ditetradecanoyl, n-C14:0) [cytosol] -> ADP [cytosol] + H+ [cytosol] + Phosphatidylglycerophosphate (ditetradecanoyl, n-C14:0) [periplasm] + Phosphate [cytosol] | several | - | k141_0_6 | -
Phosphatidylglycerophosphate transport via ABC system (n-C14:1, periplasm) | ATP [cytosol] + H2O [cytosol] + Phosphatidylglycerophosphate (ditetradec-7-enoyl, n-C14:1) [cytosol] -> ADP [cytosol] + H+ [cytosol] + Phosphatidylglycerophosphate (ditetradec-7-enoyl, n-C14:1) [periplasm] + Phosphate [cytosol] | several | - | k141_0_6 | -
Phosphatidylglycerophosphate transport via ABC system (n-C16:0, periplasm) | ATP [cytosol] + H2O [cytosol] + Phosphatidylglycerophosphate (dihexadecanoyl, n-C16:0) [cytosol] -> ADP [cytosol] + H+ [cytosol] + Phosphatidylglycerophosphate (dihexadecanoyl, n-C16:0) [periplasm] + Phosphate [cytosol] | several | - | k141_0_6 | -
Phosphatidylglycerophosphate transport via ABC system (n-C16:1, periplasm) | ATP [cytosol] + H2O [cytosol] + Phosphatidylglycerophosphate (dihexadec-9-enoyl, n-C16:1) [cytosol] -> ADP [cytosol] + H+ [cytosol] + Phosphatidylglycerophosphate (dihexadec-9-enoyl, n-C16:1) [periplasm] + Phosphate [cytosol] | several | - | k141_0_6 | -
Phosphatidylglycerophosphate transport via ABC system (n-C18:0, periplasm) | ATP [cytosol] + H2O [cytosol] + Phosphatidylglycerophosphate (dioctadecanoyl, n-C18:0) [cytosol] -> ADP [cytosol] + H+ [cytosol] + Phosphatidylglycerophosphate (dioctadecanoyl, n-C18:0) [periplasm] + Phosphate [cytosol] | several | - | k141_0_6 | -
Phosphatidylglycerophosphate transport via ABC system (n-C18:1, periplasm) | ATP [cytosol] + H2O [cytosol] + Phosphatidylglycerophosphate (dioctadec-11-enoyl, n-C18:1) [cytosol] -> ADP [cytosol] + H+ [cytosol] + Phosphatidylglycerophosphate (dioctadec-11-enoyl, n-C18:1) [periplasm] + Phosphate [cytosol] | several | - | k141_0_6 | -
Phosphate transport in via three Na+ symporter (periplasm) | 3 Sodium [periplasm] + Phosphate [periplasm] -> 3 Sodium [cytosol] + Phosphate [cytosol] | several | - | k141_203_33 | -

Subsystem: Transport, Inner Membrane